Generated by homology with MetaCyc database (JunGeng/Microbiota-D3): reductive acetyl coenzyme A pathway I (homoacetogenic bacteria)
Organism: Mitsuokella multacida DSM 20544
5 reactions and 4 genes.

1. formate--tetrahydrofolate ligase;formate:tetrahydrofolate ligase;formyltetrahydrofolate synthetase;formate:tetrahydropteroylpolyglutamate ligase;formate-tetrahydrofolate ligase, EC 6.3.4.3
   ATP + formate + H4PteGlun ⇌ ADP + FORMYL-THF-GLU-N + phosphate  (system)
   Genes: MITSMUL_RS07890 [WP_005841570.1]

2. methenyl tetrahydrofolate cyclohydrolase;methenyltetrahydrofolate cyclohydrolase;5,10-methenyltetrahydrofolate 5-hydrolase (decyclizing);5,10-methenyl-tetrahydropteroyl-[gamma-Glu] 5-hydrolase (decyclizing), EC 3.5.4.9
   5-10-METHENYL-THF-GLU-N + H2O ⇌ FORMYL-THF-GLU-N + H+  (system)
   Genes: folD [WP_005841568.1]

3. NADP-dependent formate dehydrogenase, EC 1.17.1.10
   formate + NADP+ ⇌ CO2 + NADPH  (system)
   Genes: gltA [WP_005841578.1]

4. 5,10-methylenetetrahydrofolate reductase;methylene tetrahydrofolate reductase, EC 1.5.1.20
   (-)CH2H4folate + NADH + H+ → 5-METHYL-THF-GLU-N + NAD+  (system)
   Genes: MITSMUL_RS11095 [WP_005842754.1]

5. NADP-dependent methylene tetrahydrofolate dehydrogenase;NADP+-dependent methylenetetrahydrofolate dehydrogenase;NADP-dependent methylenetetrahydrofolate dehydrogenase;5,10-methylenetetrahydrofolate:NADP+ oxidoreductase, EC 1.5.1.5
   (-)CH2H4folate + NADP+ ⇌ 5-10-METHENYL-THF-GLU-N + NADPH  (system)
   Genes: folD [WP_005841568.1]